Murein Recycling in Escherichia coli (genome 562.46728)
Subsystem of BiGGr 562_46728, a genome-scale metabolic model of Escherichia coli (genome 562.46728). It holds 5 reactions and 5 genes.
The model file names no subsystems; reactions are grouped by the subsystem or pathway that their identifiers have in BiGG, VMH, KEGG or MetaCyc, so a group may be only a fragment of its pathway.

1. N-acetylglucosamine kinase, EC 2.7.1.59
   N-acetyl-D-glucosamine + ATP(4-) => N-acetyl-D-glucosamine 6-phosphate(2-) + ADP(3-) + hydron  (cytosol)
   Genes: OHIPCCOO_03211

2. L-alanyl-gamma-glutamate epimerase, EC 5.1.1.20
   L-alanyl-D-glutamate(1-) <=> L-alanyl-L-glutamate(1-)  (cytosol)
   Genes: OHIPCCOO_02835

3. L-alanyl-gamma-L-glutamate peptidase, EC 3.4.13.18
   L-alanyl-L-glutamate(1-) + H2O => L-alanine + L-glutamate(1-)  (cytosol)
   Genes: OHIPCCOO_04363

4. 1,6-anhydrous-N-Acetylmuramate kinase
   1,6-anhydro-N-acetyl-beta-muramate + ATP(4-) + H2O => N-acetyl-beta-muramate 6-phosphate + ADP(3-) + hydron  (cytosol)
   Genes: OHIPCCOO_02445

5. D-alanine-D-alanine dipeptidase, EC 3.4.13.22
   D-alanyl-D-alanine zwitterion + H2O => 2 D-alanine  (cytosol)
   Genes: OHIPCCOO_02707